512314.0 (lanl/friendlyNets): biotin biosynthesis I
Organism: uncultured Roseburia sp.
9 reactions and 5 genes.
The model file names no subsystems; reactions are grouped by the subsystem or pathway that their identifiers have in BiGG, VMH, KEGG or MetaCyc, so a group may be only a fragment of its pathway.

1. rxn41452_c0, EC 2.1.1.197
   S-Adenosyl-L-methionine + Malonyl-acyl-carrierprotein- -> S-Adenosyl-homocysteine + Malonyl-acp-methyl-ester  (cytosol)

2. 3-oxo-glutaryl-[acp] methyl ester synthase
   Malonyl-acp-methyl-ester + Malonyl-acyl-carrierprotein- <-> CO2 + ACP + 3-Ketoglutaryl-ACP-methyl-ester  (cytosol)
   Genes: SCI29918.1

3. 3-oxo-glutaryl-[acp] methyl ester reductase, EC 1.1.1.100
   3-Ketoglutaryl-ACP-methyl-ester + NADPH + H+ <-> 3-Hydroxyglutaryl-ACP-methyl-ester + NADP  (cytosol)
   Genes: SCI29938.1

4. RXN-11477, EC 4.2.1.59
   3-Hydroxyglutaryl-ACP-methyl-ester -> Enoylglutaryl-ACP-methyl-esters + H2O  (cytosol)
   Genes: SCI70859.1 or SCI29868.1

5. RXN-11478, EC 1.3.1.10
   NADPH + H+ + Enoylglutaryl-ACP-methyl-esters -> Glutaryl-ACP-methyl-esters + NADP  (cytosol)

6. RXN-11479, EC 2.3.1.41
   Malonyl-acyl-carrierprotein- + Glutaryl-ACP-methyl-esters -> CO2 + ACP + 3-Ketopimeloyl-ACP-methyl-esters  (cytosol)

7. 3-oxo-pimeloyl-[acp] methyl ester reductase, EC 1.1.1.100
   3-Ketopimeloyl-ACP-methyl-esters + NADPH + H+ <-> NADP + 3-hydroxypimeloyl-ACP-methyl-esters  (cytosol)
   Genes: SCJ18063.1 or SCI29938.1

8. RXN-11481, EC 4.2.1.59
   3-hydroxypimeloyl-ACP-methyl-esters -> Enoylpimeloyl-ACP-methyl-esters + H2O  (cytosol)
   Genes: SCI70859.1 or SCI29868.1

9. RXN-11482, EC 1.3.1.10
   NADPH + H+ + Enoylpimeloyl-ACP-methyl-esters -> NADP + O-[S-(6-methoxycarbonylhexanoyl)pantetheine-4'-phosphoryl]-L-serine(1-) residue  (cytosol)